Lactobacillus agilis DSM 20509 (Tjmoutinho/Lactobacillus): Butanoate metabolism
Organism: Ligilactobacillus agilis DSM 20509
3 reactions and 2 genes.
The model file names no subsystems; reactions are grouped by the subsystem or pathway that their identifiers have in BiGG, VMH, KEGG or MetaCyc, so a group may be only a fragment of its pathway.

1. (R,R)-Butane-2,3-diol:NAD+ oxidoreductase, EC 1.1.1.4
   NAD + BDOH <=> NADH + H+ + ACTN  (cytosol)
   Genes: 1423718_._3_._peg_._567

2. (R)-Acetoin racemase, EC 5.1.2.4
   ACTN <=> (S)-Acetoin  (cytosol)
   Genes: 1423718_._3_._peg_._395

3. Acetoin:NAD+ oxidoreductase, EC 1.1.1.-, 1.1.1.304, 1.1.1.5
   NAD + ACTN <=> NADH + H+ + DTYL  (cytosol)
   Genes: 1423718_._3_._peg_._567

Genes: 1423718_._3_._peg_._567, 1423718_._3_._peg_._395